p-cymene degradation to p-cumate in an organism or community that the file does not name
Subsystem of SGB_006 (petemeng/metagenomics-best-practices), a genome-scale metabolic model of an organism or community that the file does not name. It holds 5 reactions and 8 genes.

reaction | equation | compartment | EC | gene rule | PMID
Benzaldehyde:NAD+ oxidoreductase | H2O + NAD + Benzaldehyde ⇌ 2 H+ + NADH + Benzoate | cytosol | 1.2.1.29 | SGB_006__k141_28413_9 or SGB_006__k141_51712_1 | -
Gentisate aldehyde:NAD+ oxidoreductase | H2O + NAD + Gentisate aldehyde ⇌ 2 H+ + NADH + Gentisate | cytosol | 1.2.1.29 | SGB_006__k141_51712_1 | -
4-Hydroxyphenylacetaldehyde:NAD+ oxidoreductase | H2O + NAD + 4-Hydroxyphenylacetaldehyde ⇌ 2 H+ + NADH + 4-Hydroxyphenylacetate | cytosol | 1.2.1.5 | SGB_006__k141_51712_1 | -
3,4-Dihydroxyphenylacetaldehyde:NAD+ oxidoreductase | H2O + NAD + Protocatechuatealdehyde ⇌ 2 H+ + NADH + Homoprotocatechuate | cytosol | 1.2.1.3 | SGB_006__k141_11288_1 or SGB_006__k141_14579_1 or SGB_006__k141_28413_9 or SGB_006__k141_37182_3 or SGB_006__k141_39141_5 or SGB_006__k141_42288_2 or SGB_006__k141_51712_3 | -
p-cumic aldehyde:NAD+ oxidoreductase | H2O + NAD + Cuminaldehyde ⇌ 2 H+ + NADH + p-Cumate | cytosol | 1.2.1.29 | SGB_006__k141_51712_1 | -

Genes: SGB_006__k141_28413_9, SGB_006__k141_51712_1, SGB_006__k141_11288_1, SGB_006__k141_14579_1, SGB_006__k141_37182_3, SGB_006__k141_39141_5, SGB_006__k141_42288_2, SGB_006__k141_51712_3